LF_bin_15_pep (JianfengLiu1/Biohydrogen_GEMs_iMeta): Transport, Outer Membrane
Organism: an organism or community that the file does not name
8 reactions and 1 gene.
The model file names no subsystems; reactions are grouped by the subsystem or pathway that their identifiers have in BiGG, VMH, KEGG or MetaCyc, so a group may be only a fragment of its pathway.

reaction | equation | compartment | EC | gene rule | PMID
Co transport via diffusion (extracellular to periplasm) | Carbon monoxide [extracellular space] <=> Carbon monoxide [periplasm] | several | - | none (spontaneous) | -
Novobiocin transport via diffusion (extracellular to periplasm) | Novobiocin [extracellular space] <=> Novobiocin [periplasm] | several | - | none (spontaneous) | -
Novobiocin transport via TolC system | H+ [periplasm] + Novobiocin [periplasm] => H+ [cytosol] + Novobiocin [extracellular space] | several | - | LF_bin_15_GM000412 | -
Boundary reactions, extracellular space, leaves the system: Hexadecanoate (n-C16:0); Hexadecenoate (n-C16:1); Octadecenoate (n-C18:1); Tetradecanoate (n-C14:0).
Boundary reactions, periplasm, both ways: 3 hydroxyhexanoic acid.